temp_beforeGIMME (diCenzo-Lab/011_2023_Soybean_FBA): bja00270 bja00300
Organism: an organism or community that the file does not name
3 reactions and 4 genes.
The model file names no subsystems; reactions are grouped by the subsystem or pathway that their identifiers have in BiGG, VMH, KEGG or MetaCyc, so a group may be only a fragment of its pathway.

- Bacteroid_asp__L + Bacteroid_atp -> Bacteroid_4pasp + Bacteroid_adp in the cytosol. Bacteroid_ASPKi, encoded by Bacteroid_blr0216.
- Bacteroid_aspsa + Bacteroid_nadp + Bacteroid_pi <-> Bacteroid_4pasp + Bacteroid_h + Bacteroid_nadph in the cytosol. Bacteroid_ASADi, encoded by Bacteroid_bll0501 or Bacteroid_blr4687.
- Bacteroid_hom__L + Bacteroid_nadp <-> Bacteroid_aspsa + Bacteroid_h + Bacteroid_nadph in the cytosol. Bacteroid_HSDy, encoded by Bacteroid_blr4362.

Genes: Bacteroid_bll0501, Bacteroid_blr4687, Bacteroid_blr0216, Bacteroid_blr4362